Biosynthesis of type II polyketide products in Listeria monocytogenes serovar 1/2a (strain ATCC BAA-679 / EGD-e)
Subsystem of Path2Models BMID000000141576, a genome-scale metabolic model of Listeria monocytogenes serovar 1/2a (strain ATCC BAA-679 / EGD-e). It holds 1 reaction and 1 gene.
The model assigns no subsystems; reactions are grouped by the KEGG pathway of their KEGG reaction, so a group may be only a fragment of its pathway. Arrows are two-way because the pipeline did not curate directions.

- 2 H(+) + NADH(2-) + flavin mononucleotide <-> FMNH2 + NAD(+) in the intracellular. FMNH2:NAD+ oxidoreductase (EC 1.5.1.-, 1.5.1.29, 1.5.1.39, 1.5.1.41, 1.5.1.42), encoded by lmo2351.